One subsystem of output_orthofinder_from_IAI1 (PaulineGHG/aucomana), a genome-scale metabolic model of an organism or community that the file does not name: 5 reactions and 4 genes.

reaction | equation | compartment | EC | gene rule | PMID
1-deoxyxylulose-5-phosphate synthase, thiamine-requiring, FAD-requiring | H+ + pyruvate + D-glyceraldehyde 3-phosphate -> 1-deoxy-D-xylulose 5-phosphate + CO2 | cytosol | - | LF82_0536 | -
thiamin biosynthesis ThiGH complex subunit | 1-deoxy-D-xylulose 5-phosphate + 2-iminoacetate + a thiocarboxylated-[ThiS sulfur-carrier protein] -> 2-[(2R,5Z)-2-carboxy-4-methylthiazol-5(2H)-ylidene]ethyl phosphate + 2 H2O + a [ThiS sulfur-carrier protein] | cytosol | - | LF82_2250 | -
thiamin biosynthesis ThiGH complex subunit | S-adenosyl-L-methionine + L-tyrosine + NADPH -> 2-iminoacetate + 4-methylphenol + 5'-deoxyadenosine + L-methionine + NADP+ + H+ | cytosol | - | LF82_2251 | -
cysteine desulfurase (tRNA sulfurtransferase), PLP-dependent | an [L-cysteine desulfurase]-S-sulfanyl-L-cysteine + a [ThiI sulfur-carrier protein]-L-cysteine -> an [L-cysteine desulfurase]-L-cysteine + a [ThiI sulfur-carrier protein]-S-sulfanyl-L-cysteine | cytosol | - | LF82_1122 | -
cysteine desulfurase (tRNA sulfurtransferase), PLP-dependent | L-cysteine + an [L-cysteine desulfurase]-L-cysteine -> L-alanine + an [L-cysteine desulfurase]-S-sulfanyl-L-cysteine | cytosol | - | LF82_1122 | -

Genes: LF82_0536, LF82_2251, LF82_1122, LF82_2250

Subsystem: thiazole component of thiamine diphosphate biosynthesis I